Cysteine and methionine metabolism in an organism or community that the file does not name
Subsystem of Gonzalez2010_N_pharaonis_metabolism (ankueken/network_reduction_by_balanced_complexes), a genome-scale metabolic model of an organism or community that the file does not name. It holds 20 reactions.
The model file names no subsystems; reactions are grouped by the subsystem or pathway that their identifiers have in BiGG, VMH, KEGG or MetaCyc, so a group may be only a fragment of its pathway.

1. 4.4.1.1; 4.4.1.8 (R00782_f)
   H2O + L-Cysteine -> NH3 + Pyruvate + Hydrogen sulfide + 2 H+  (intracellular)

2. 4.4.1.1; 4.4.1.8 (R00782_b)
   NH3 + Pyruvate + Hydrogen sulfide + 2 H+ -> H2O + L-Cysteine  (intracellular)

3. O-Acetyl-L-homoserine succinate-lyase (adding cysteine) (R03217_f)
   O-Acetyl-L-homoserine + L-Cysteine -> L-Cystathionine + Acetate + H+  (intracellular)

4. O-Acetyl-L-homoserine acetate-lyase (adding methanethiol) (R01287_b)
   Acetate + L-Homocysteine -> O-Acetyl-L-homoserine + Hydrogen sulfide  (intracellular)

5. O-Acetyl-L-homoserine acetate-lyase (adding methanethiol) (R01287_f)
   O-Acetyl-L-homoserine + Hydrogen sulfide -> Acetate + L-Homocysteine  (intracellular)

6. O3-Acetyl-L-serine acetate-lyase (adding hydrogen sulfide) (R00897_b)
   Acetate + L-Cysteine -> O-Acetyl-L-serine + Hydrogen sulfide + H+  (intracellular)

7. O3-Acetyl-L-serine acetate-lyase (adding hydrogen sulfide) (R00897_f)
   O-Acetyl-L-serine + Hydrogen sulfide + H+ -> Acetate + L-Cysteine  (intracellular)

8. O-Acetyl-L-homoserine succinate-lyase (adding cysteine) (R03217_b)
   L-Cystathionine + Acetate + H+ -> O-Acetyl-L-homoserine + L-Cysteine  (intracellular)

9. Acetyl-CoA:L-homoserine O-acetyltransferase (R01776_b)
   CoA + O-Acetyl-L-homoserine -> Acetyl-CoA + L-Homoserine  (intracellular)

10. 2.3.1.30 (R00586_f)
   Acetyl-CoA + L-Serine -> CoA + O-Acetyl-L-serine  (intracellular)

11. 2.3.1.30 (R00586_b)
   CoA + O-Acetyl-L-serine -> Acetyl-CoA + L-Serine  (intracellular)

12. Acetyl-CoA:L-homoserine O-acetyltransferase (R01776_f)
   Acetyl-CoA + L-Homoserine -> CoA + O-Acetyl-L-homoserine  (intracellular)

13. 5-Methyltetrahydropteroyltri-L-glutamate:L-homocysteine (R04405_f)
   5-Methyltetrahydropteroyltri-L-glutamate + L-Homocysteine -> Tetrahydropteroyltri-L-glutamate + L-Methionine  (intracellular)

14. ATP:L-methione S-adenosyltransferase (R00177_f)
   H2O + ATP + L-Methionine -> Pyrophosphate + S-Adenosyl-L-methionine + Orthophosphate + H+  (intracellular)

15. ATP:L-methione S-adenosyltransferase (R00177_b)
   Pyrophosphate + S-Adenosyl-L-methionine + Orthophosphate + H+ -> H2O + ATP + L-Methionine  (intracellular)

16. 5-Methyltetrahydropteroyltri-L-glutamate:L-homocysteine (R04405_b)
   Tetrahydropteroyltri-L-glutamate + L-Methionine -> 5-Methyltetrahydropteroyltri-L-glutamate + L-Homocysteine  (intracellular)

17. L-Cystathionine L-homocysteine-lyase (deaminating) (R01286_b)
   NH3 + Pyruvate + H+ + L-Homocysteine -> H2O + L-Cystathionine  (intracellular)

18. L-Cystathionine L-homocysteine-lyase (deaminating) (R01286_f)
   H2O + L-Cystathionine -> NH3 + Pyruvate + H+ + L-Homocysteine  (intracellular)

19. S-Adenosyl-L-homocysteine hydrolase (R00192_b)
   Adenosine + L-Homocysteine -> H2O + S-Adenosyl-L-homocysteine  (intracellular)

20. S-Adenosyl-L-homocysteine hydrolase (R00192_f)
   H2O + S-Adenosyl-L-homocysteine -> Adenosine + L-Homocysteine  (intracellular)